beta-Alanine metabolism - Helicobacter pylori oki102
KEGG pathway hpyb00410
Organism: Helicobacter pylori oki102 (Prokaryotes > Bacteria > Campylobacterota > Helicobacter)
Derived from the reference map by orthology, which does not show that the pathway is active here.
Class: Metabolism > Metabolism of other amino acids

Reactions
- beta-Alanine => Pantothenate. ATP + (R)-Pantoate + beta-Alanine <=> AMP + Diphosphate + Pantothenate (R02473, EC 6.3.2.1). Catalysed by pantoate--beta-alanine ligase: HPOKI102_00030.
- L-Aspartate => beta-Alanine. L-Aspartate <=> beta-Alanine + CO2 (R00489, EC 4.1.1.11). Catalysed by aspartate 1-decarboxylase: HPOKI102_00195.
